Nitrogen metabolism in Staphylococcus lugdunensis
Subsystem of 28035.9 (emmamglass/PATHGENN), a genome-scale metabolic model of Staphylococcus lugdunensis. It holds 4 reactions and 11 genes.
The model file names no subsystems; reactions are grouped by the subsystem or pathway that their identifiers have in BiGG, VMH, KEGG or MetaCyc, so a group may be only a fragment of its pathway.
Gene identifiers with a prefix, such as metf:CFE53_03355, appear to be sequence matches in KEGG and can belong to other species.

1. reduced ferredoxin:dinitrogen oxidoreductase (ATP-hydrolysing), EC 1.18.6.1
   N2 + 16 H2O + 16 ATP + 8 Reducedferredoxin <=> H2 + 16 ADP + 16 Phosphate + 2 NH3 + 6 H+ + 8 Oxidizedferredoxin  (cytosol)
   Genes: metf:CFE53_03355

2. ATP:carbamate phosphotransferase, EC 2.7.2.2
   Carbamate + ATP <=> ADP + Carbamoylphosphate  (cytosol)
   Genes: haxi:HAALTHF_04080n or slg:SLGD_01702 or slg:SLGD_01701

3. ethylnitronate:oxygen 2-oxidoreductase (nitrite-forming), EC 1.13.12.16
   Ethylnitronate + O2 + H+ + FMNH2 <=> H2O + FMN + Acetaldehyde + Nitrite  (cytosol)
   Genes: abut:Ami103574_14870 or slg:SLGD_01952

4. ammonium-hydroxide:NADP+ oxidoreductase, EC 1.7.1.4
   3 NADH + Nitrite + 4 H+ => 3 NAD + NH4OH + H2O  (cytosol)
   Genes: slg:SLGD_00594 or tcx:Tcr_1156 or tma:TM0754 or pprf:DPRO_0387 or slg:SLGD_00595

Genes: slg:SLGD_00594, tcx:Tcr_1156, tma:TM0754, pprf:DPRO_0387, slg:SLGD_00595, metf:CFE53_03355, haxi:HAALTHF_04080n, slg:SLGD_01702, slg:SLGD_01701, abut:Ami103574_14870, slg:SLGD_01952